Pathway: Pyruvate metabolism - Alicyclobacillus acidocaldarius subsp. acidocaldarius Tc-4-1
KEGG pathway aad00620
Organism: Alicyclobacillus acidocaldarius subsp. acidocaldarius Tc-4-1 (Prokaryotes > Bacteria > Bacilli > Alicyclobacillus)
Derived from the reference map by orthology, which does not show that the pathway is active here.
Class: Metabolism > Carbohydrate metabolism

[Pyruvate oxidation, pyruvate => acetyl-CoA (module M00307, complete in this genome)]
1) Pyruvate + Thiamin diphosphate => 2-(alpha-Hydroxyethyl)thiamine diphosphate. Pyruvate + Thiamin diphosphate <=> 2-(alpha-Hydroxyethyl)thiamine diphosphate + CO2 (R00014, EC 1.2.4.1). Catalysed by pyruvate dehydrogenase E1 component subunit alpha: pdhA (TC41_0588), pdhA (TC41_0912); pyruvate dehydrogenase E1 component subunit beta: pdhB (TC41_0587), pdhB (TC41_0913).
2) 2-(alpha-Hydroxyethyl)thiamine diphosphate + Enzyme N6-(lipoyl)lysine <=> [Dihydrolipoyllysine-residue acetyltransferase] S-acetyldihydrolipoyllysine + Thiamin diphosphate (R03270, EC 1.2.4.1). Catalysed by pyruvate dehydrogenase E1 component subunit alpha: pdhA; pyruvate dehydrogenase E1 component subunit beta: pdhB.
3) [Dihydrolipoyllysine-residue acetyltransferase] S-acetyldihydrolipoyllysine <=> Acetyl-CoA + Enzyme N6-(dihydrolipoyl)lysine. Acetyl-CoA + Enzyme N6-(dihydrolipoyl)lysine <=> CoA + [Dihydrolipoyllysine-residue acetyltransferase] S-acetyldihydrolipoyllysine (R02569, EC 2.3.1.12). Catalysed by pyruvate dehydrogenase E2 component (dihydrolipoyllysine-residue acetyltransferase): aceF (TC41_0586).
- Alternative to steps 1-3: Pyruvate => Acetyl-CoA. Pyruvate + CoA + NAD+ <=> Acetyl-CoA + CO2 + NADH + H+ (R00209, EC 1.2.1.104). Catalysed by pyruvate dehydrogenase E1 component subunit alpha: pdhA; pyruvate dehydrogenase E1 component subunit beta: pdhB; dihydrolipoyl dehydrogenase: lpd (TC41_0585); pyruvate dehydrogenase E2 component (dihydrolipoyllysine-residue acetyltransferase): aceF.
4) Enzyme N6-(dihydrolipoyl)lysine <=> Enzyme N6-(lipoyl)lysine. Enzyme N6-(dihydrolipoyl)lysine + NAD+ <=> Enzyme N6-(lipoyl)lysine + NADH + H+ (R07618, EC 1.8.1.4). Catalysed by dihydrolipoyl dehydrogenase: lpd.

[CAM (Crassulacean acid metabolism), dark (module M00168, complete in this genome)]
1) Phosphoenolpyruvate + CO2 => Oxaloacetate. Orthophosphate + Oxaloacetate <=> H2O + Phosphoenolpyruvate + CO2 (R00345, EC 4.1.1.31). Catalysed by phosphoenolpyruvate carboxylase: ppc (TC41_2257).
2) Oxaloacetate <=> (S)-Malate. (S)-Malate + NAD+ <=> Oxaloacetate + NADH + H+ (R00342, EC 1.1.1.37). Catalysed by malate dehydrogenase: mdh (TC41_2631).

[Further reactions]
- Pyruvate <=> Phosphoenolpyruvate. ATP + Pyruvate + Orthophosphate <=> AMP + Phosphoenolpyruvate + Diphosphate (R00206, EC 2.7.9.1). Catalysed by pyruvate, orthophosphate dikinase: ppdK (TC41_1503).
- Phosphoenolpyruvate => Pyruvate. ATP + Pyruvate <=> ADP + Phosphoenolpyruvate (R00200, EC 2.7.1.40). Catalysed by pyruvate kinase: pyk (TC41_2636).
- Acetate <=> Acetyl-CoA. ATP + Acetate + CoA <=> ADP + Acetyl-CoA + Orthophosphate (R00229, EC 6.2.1.13). Catalysed by acetate---CoA ligase (ADP-forming): TC41_0894.
- Acetate <=> Acetyl adenylate. ATP + Acetate <=> Diphosphate + Acetyl adenylate (R00316, EC 6.2.1.1). Catalysed by acetyl-CoA synthetase: TC41_2177, acs (TC41_0576), TC41_1177, acs (TC41_1395).
- Acetyl adenylate <=> Acetyl-CoA. Acetyl adenylate + CoA <=> AMP + Acetyl-CoA (R00236, EC 6.2.1.1). Catalysed by acetyl-CoA synthetase: TC41_2177, acs, TC41_1177.
- Acetyl-CoA => Acetoacetyl-CoA. 2 Acetyl-CoA <=> CoA + Acetoacetyl-CoA (R00238, EC 2.3.1.9). Catalysed by acetyl-CoA C-acetyltransferase: atoB (TC41_2178).
- Acetyl-CoA => (S)-Malate. (S)-Malate + CoA <=> Acetyl-CoA + H2O + Glyoxylate (R00472, EC 2.3.3.9). Catalysed by malate synthase: aceB (TC41_2829).
- (S)-Malate <=> Pyruvate. (S)-Malate + NAD+ <=> Pyruvate + CO2 + NADH + H+ (R00214, EC 1.1.1.38). Catalysed by malate dehydrogenase (oxaloacetate-decarboxylating): sfcA (TC41_0180), sfcA (TC41_2263).
- Acetyl-CoA => Malonyl-CoA. ATP + Acetyl-CoA + HCO3- <=> ADP + Orthophosphate + Malonyl-CoA (R00742, EC 6.4.1.2). Catalysed by acetyl-CoA carboxylase, biotin carboxylase subunit: accC (TC41_2175), TC41_1685; acetyl-CoA carboxylase carboxyl transferase subunit alpha: accA (TC41_2637); acetyl-CoA carboxylase carboxyl transferase subunit beta: accD (TC41_2638); acetyl-CoA carboxylase biotin carboxyl carrier protein: such (TC41_2174), accB (TC41_1687).
- Acetyl-CoA => alpha-Isopropylmalate. alpha-Isopropylmalate + CoA <=> Acetyl-CoA + 3-Methyl-2-oxobutanoic acid + H2O (R01213, EC 2.3.3.13). Catalysed by 2-isopropylmalate synthase: leuA (TC41_0855), leuA (TC41_0345).
- (R)-Lactate => Pyruvate. (R)-Lactate + 2 Ferricytochrome c <=> Pyruvate + 2 Ferrocytochrome c + 2 H+ (R00197, EC 1.1.2.4). Catalysed by D-lactate dehydrogenase (cytochrome): dld (TC41_2823).
- Phosphoenolpyruvate => Pyruvate. Nucleoside triphosphate + Pyruvate <=> NDP + Phosphoenolpyruvate (R02320, EC 2.7.1.40). Catalysed by pyruvate kinase: pyk.
- (S)-Malate <=> Fumarate. (S)-Malate <=> Fumarate + H2O (R01082, EC 4.2.1.2). Catalysed by fumarate hydratase, class I: fumA (TC41_0705).
- (S)-Malate <=> Oxaloacetate. (S)-Malate + FAD <=> Oxaloacetate + FADH2 (R01257, EC 1.1.5.4). Catalysed by malate dehydrogenase (quinone): mqo (TC41_2264).
- (S)-Lactate => Acetate. (S)-Lactate + Oxygen <=> Acetate + CO2 + H2O (R00319, EC 1.13.12.4). Catalysed by lactate 2-monooxygenase: lldD (TC41_0915).
- Ethanol <=> Acetaldehyde. Ethanol + NADP+ <=> Acetaldehyde + NADPH + H+ (R00746, EC 1.1.1.2). Catalysed by alcohol dehydrogenase (NADP+): yahK (TC41_2975).
- Acetaldehyde <=> Acetyl-CoA. Acetaldehyde + CoA + NAD+ <=> Acetyl-CoA + NADH + H+ (R00228, EC 1.2.1.10). Catalysed by acetaldehyde dehydrogenase: mhpF (TC41_1516), mhpF (TC41_0801).
- Acetaldehyde <=> Acetate. Acetaldehyde + NAD+ + H2O <=> Acetate + NADH + H+ (R00710, EC 1.2.1.3). Catalysed by aldehyde dehydrogenase (NAD+): betB (TC41_0193), TC41_0723, TC41_1093, TC41_2804.
- Ethanol <=> Acetaldehyde. Ethanol + NAD+ <=> Acetaldehyde + NADH + H+ (R00754, EC 1.1.1.1). Catalysed by alcohol dehydrogenase, propanol-preferring: gatD (TC41_2683).
- (R)-S-Lactoylglutathione => (R)-Lactate. (R)-S-Lactoylglutathione + H2O <=> Glutathione + (R)-Lactate (R01736, EC 3.1.2.6). Catalysed by hydroxyacylglutathione hydrolase: TC41_0510, TC41_2811.
- Methylglyoxal <=> (S)-Lactaldehyde. (S)-Lactaldehyde + NADP+ <=> Methylglyoxal + NADPH + H+ (R02260, EC 1.1.1.283). Catalysed by methylglyoxal/glyoxal reductase: TC41_0849.
- (R)-S-Lactoylglutathione <=> Methylglyoxal. (R)-S-Lactoylglutathione <=> Glutathione + Methylglyoxal (R02530, EC 4.4.1.5). Catalysed by lactoylglutathione lyase: gloA (TC41_1367).

[Other genes on the map]
- TC41_2272: D-isomer specific 2-hydroxyacid dehydrogenase NAD-binding protein [K00090; EC 1.1.1.79, 1.1.1.81, 1.1.1.215]

[Compounds on the reference map, across all species]
Pyruvate; Acetyl-CoA; Acetate; Oxaloacetate; Succinate; Formate; Thiamin diphosphate; Phosphoenolpyruvate; Malonyl-CoA; Acetaldehyde; Fumarate; (S)-Malate; (S)-Lactate; Acetyl phosphate; (R)-Lactate; Acetoacetyl-CoA; (S)-Lactaldehyde; Ethanol; Methylglyoxal; (R)-Lactaldehyde; (R)-2-Hydroxybutane-1,2,4-tricarboxylate; (R)-2-Ethylmalate; alpha-Isopropylmalate; Acetylenedicarboxylate; (R)-S-Lactoylglutathione; 2-Hydroxyethylenedicarboxylate; 2-(alpha-Hydroxyethyl)thiamine diphosphate; Acetyl adenylate; 2-Propylmalate; Enzyme N6-(lipoyl)lysine; Enzyme N6-(dihydrolipoyl)lysine; [Dihydrolipoyllysine-residue acetyltransferase] S-acetyldihydrolipoyllysine

[Modules complete in this genome]
- CAM (Crassulacean acid metabolism), dark (M00168)
- Pyruvate oxidation, pyruvate => acetyl-CoA (M00307)

[Related pathways]
- Glycolysis / Gluconeogenesis; Citrate cycle (TCA cycle); Fatty acid biosynthesis; Alanine, aspartate and glutamate metabolism; Glycine, serine and threonine metabolism; Valine, leucine and isoleucine biosynthesis; Lysine biosynthesis; Glyoxylate and dicarboxylate metabolism; Propanoate metabolism; Butanoate metabolism; Nicotinate and nicotinamide metabolism
